AGORA2 Helicobacter pylori GAM264Ai: Pentose and glucuronate interconversions
Organism: Helicobacter pylori GAM264Ai
5 reactions and 6 genes.
Reactions are grouped by the subsystem they have in other AGORA2 strains.

1. L-arabinose isomerase, EC 5.3.1.4
   L-arabinose <=> L-Ribulose  (cytoplasm)
   Genes: HMPREF1420_RS07425

2. 2-dehydro-3-deoxygluconokinase, EC 2.7.1.178, 2.7.1.45
   2-Dehydro-3-deoxy-D-gluconate + ATP => 2-Dehydro-3-deoxy-D-gluconate 6-phosphate + ADP + H+  (cytoplasm)
   Genes: HMPREF1420_RS04250

3. D ribose aldose ketose isomerase
   D-ribose <=> D-ribulose  (cytoplasm)
   Genes: HMPREF1420_RS08795

4. L-ribulose-5-phosphate 3-epimerase
   L-Ribulose 5-phosphate <=> L-Xylulose 5-phosphate  (cytoplasm)
   Genes: 1159048.3.929_38.peg

5. xylose isomerase, EC 5.3.1.5
   aldehydo-D-xylose <=> D-xylulose  (cytoplasm)
   Genes: WP_000957620.1 or HMPREF1420_RS06590